One subsystem of EintestinalisATCC50506 (maureencarey/paradigm), a genome-scale metabolic model of an organism or community that the file does not name: 19 reactions and 7 genes.
The model file names no subsystems; reactions are grouped by the subsystem or pathway that their identifiers have in BiGG, VMH, KEGG or MetaCyc, so a group may be only a fragment of its pathway.

reaction | equation | compartment | EC | gene rule | PMID
Fatty-acid-CoA thioesterase (decanoate) | Decanoyl-CoA (n-C10:0CoA) + H2O => CoA + Decanoate (n-C10:0) + H+ | cytosol | 3.1.2.2 | Eint_051580-t26_1-p1 | -
Fatty-acid-CoA thioesterase (hexadecanoate) | H2O + Palmitoyl-CoA (n-C16:0CoA) => CoA + H+ + Hexadecanoate (n-C16:0) | cytosol | 3.1.2.2, 3.1.2.22 | Eint_051580-t26_1-p1 | -
Fatty-acid-CoA thioesterase (octadecenoate) | H2O + Octadecenoyl-CoA (n-C18:1CoA) => CoA + H+ + Octadecenoate (n-C18:1) | cytosol | - | Eint_051580-t26_1-p1 | -
Fatty-acid-CoA thioesterase (octanoate) | H2O + Octanoyl-CoA (n-C8:0CoA) => CoA + H+ + Octanoate (n-C8:0) | cytosol | - | Eint_051580-t26_1-p1 | -
Glucosamine-1-phosphate N-acetyltransferase | Acetyl-CoA + D-Glucosamine 1-phosphate => N-Acetyl-D-glucosamine 1-phosphate + CoA + H+ | cytosol | 2.3.1.157, 2.3.1.4 | Eint_110560-t26_1-p1 | -
UDP-N-acetylglucosamine diphosphorylase | N-Acetyl-D-glucosamine 1-phosphate + H+ + UTP => Diphosphate + UDP-N-acetyl-D-glucosamine | cytosol | 2.7.7.23 | Eint_110560-t26_1-p1 or Eint_111680-t26_1-p1 | -
Mannose-1-phosphate guanylyltransferase (GDP) | GDP + H+ + D-Mannose 1-phosphate => GDP-D-mannose + Phosphate | cytosol | 2.7.7.22 | Eint_110560-t26_1-p1 | -
Fatty-acid-CoA thioesterase (tetradecenoate) | H2O + Tetradecenoyl-CoA (n-C14:1CoA) => CoA + H+ + Tetradecenoate (n-C14:1) | cytosol | - | Eint_051580-t26_1-p1 | -
Fatty-acid-CoA thioesterase (hexadecenoate) | H2O + Hexadecenoyl-CoA (n-C16:1CoA) => CoA + H+ + Hexadecenoate (n-C16:1) | cytosol | - | Eint_051580-t26_1-p1 | -
UTP-glucose-1-phosphate uridylyltransferase (irreversible) | D-Glucose 1-phosphate + H+ + UTP => Diphosphate + UDPglucose | cytosol | 2.7.7.64, 2.7.7.9 | Eint_030170-t26_1-p1 or Eint_110560-t26_1-p1 | -
Alpha-D-glucose cytidylyltransferase | CTP + D-Glucose 1-phosphate + H+ => CDP-glucose + Diphosphate | cytosol | 2.7.7.33 | Eint_110560-t26_1-p1 | -
Fatty-acid-CoA thioesterase (tetradecanoate) | H2O + Tetradecanoyl-CoA (n-C14:0CoA) => CoA + H+ + Tetradecanoate (n-C14:0) | cytosol | 3.1.2.2 | Eint_051580-t26_1-p1 | -
Fatty-acid-CoA thioesterase (octadecanoate) | H2O + Stearoyl-CoA (n-C18:0CoA) => CoA + H+ + Octadecanoate (n-C18:0) | cytosol | 3.1.2.2 | Eint_051580-t26_1-p1 | -
Fatty-acid-CoA thioesterase (hexanoate) | H2O + Hexanoyl-CoA (n-C6:0CoA) => CoA + H+ + Hexanoate (n-C6:0) | cytosol | - | Eint_051580-t26_1-p1 | -
Glucose-1-phosphate thymidylyltransferase | DTTP + D-Glucose 1-phosphate + H+ => DTDPglucose + Diphosphate | cytosol | 2.7.7.24 | Eint_110560-t26_1-p1 | -
Phosphoglucosamine mutase | D-Glucosamine 1-phosphate => D-Glucosamine 6-phosphate | cytosol | 5.4.2.10 | Eint_010530-t26_1-p1 or Eint_030250-t26_1-p1 | -
Fatty-acid-CoA thioesterase (dodecanoate) | Dodecanoyl-CoA (n-C12:0CoA) + H2O => CoA + Dodecanoate (n-C12:0) + H+ | cytosol | 3.1.2.2 | Eint_051580-t26_1-p1 | -
Glutamine-fructose-6-phosphate transaminase | D-Fructose 6-phosphate + L-Glutamine => D-Glucosamine 6-phosphate + L-Glutamate | cytosol | 2.6.1.16 | Eint_071240-t26_1-p1 | -
Ethanolamine ammonia-lyase | Ethanolamine => Acetaldehyde + Ammonium | cytosol | 4.3.1.7 | - | -

Genes: Eint_051580-t26_1-p1, Eint_110560-t26_1-p1, Eint_030170-t26_1-p1, Eint_010530-t26_1-p1, Eint_030250-t26_1-p1, Eint_111680-t26_1-p1, Eint_071240-t26_1-p1

Subsystem: Cell Envelope Biosynthesis